One subsystem of GCF_001561955.1-checkpoint (canc1993/cheshire-gapfilling), a genome-scale metabolic model of an organism or community that the file does not name: 6 reactions and 3 genes.
The model file names no subsystems; reactions are grouped by the subsystem or pathway that their identifiers have in BiGG, VMH, KEGG or MetaCyc, so a group may be only a fragment of its pathway.

- CoA + 4 H+ + O-Succinylbenzoyl-CoA ⇌ Succinyl-CoA + Benzoyl-CoA in the cytosol. Benzoylsuccinyl-CoA thiolase, no gene assigned.
- 4 H+ + Succinyl-CoA + Benzoate ⇌ Succinate + Benzoyl-CoA in the cytosol. Succinyl:benzoate CoA transferase, encoded by WP_066047867.1.
- 4-Hydroxybenzoate + Succinyl-CoA ⇌ Succinate + 4 hydroxybenoyl CoA in the cytosol. Succinyl:4-hydroxybenzoate CoA transferase, encoded by WP_066047867.1.
- 6 H+ + 4 hydroxybenoyl CoA + Ferredoxin (reduced form 4:2) → H2O + Benzoyl-CoA + Ferredoxin (oxidized form 4:2) in the cytosol. 4-hydroxybenzoylCoA reducatse, encoded by WP_066050099.1.
- NAD+ + Benzyl alcohol ⇌ H+ + NADH + Benzaldehyde in the cytosol. Benzyl alcohol dehydrogenase (EC 1.1.1.90), encoded by WP_082754410.1.
- H2O + NAD+ + Benzaldehyde → 2 H+ + NADH + Benzoate in the cytosol. Benzaldehyde dehydrogenase (EC 1.2.1.29), no gene assigned.

Genes: WP_066050099.1, WP_082754410.1, WP_066047867.1

Subsystem: Aromatic Compound degradation